One subsystem of 411467.62 (emmamglass/ProbioticsAndWomensHealth), a genome-scale metabolic model of Pseudoflavonifractor capillosus ATCC 29799: 14 reactions and 27 genes.
The model file names no subsystems; reactions are grouped by the subsystem or pathway that their identifiers have in BiGG, VMH, KEGG or MetaCyc, so a group may be only a fragment of its pathway.
The model names genes by KEGG entries, such as ibu:IB211_02683. These are probably homologs, not this organism's own genes.

- Chitobiose + H2O <-> 2 N-Acetyl-beta-D-glucosamine in the cytosol. chitobiose N-acetylglucosaminohydrolase (EC 3.2.1.52), encoded by ibu:IB211_02683 or abra:BN85314460 or pko:PKOR_02245 or aaxa:NCTC10138_00181 or hhd:HBHAL_2473 or pchi:PC41400_19405 or erh:ERH_0737.
- NADP + UDP-MurNAc <-> NADPH + H+ + UDP-N-acetylglucosamine enolpyruvate in the cytosol. UDP-N-acetylmuramate:NADP+ oxidoreductase (EC 1.1.1.158, 1.3.1.98), encoded by fpla:A4U99_11120.
- UDP-MurNAc + NAD <-> NADH + H+ + UDP-N-acetylglucosamine enolpyruvate in the cytosol. UDP-N-acetylmuramate:NADP+ oxidoreductase (EC 1.1.1.158, 1.3.1.98), encoded by fpla:A4U99_11120.
- N-Acetylmuramate + Protein N-pros-phosphohistidine <-> 2-acetamido-3-O-[(1R)-1-carboxylatoethyl]-2-deoxy-6-O-phosphonato-beta-D-glucopyranose + Protein histidine in the cytosol. Protein-N(pai)-phosphohistidine:sugar N(pai)-phosphotransferase (EC 2.7.1.69), encoded by bpo:BP951000_1914.
- 2-acetamido-3-O-[(1R)-1-carboxylatoethyl]-2-deoxy-6-O-phosphonato-beta-D-glucopyranose + H2O <-> D-Lactate + N-Acetyl-D-glucosamine 6-phosphate in the cytosol. N-Acetylmuramate 6-Phosphate Hydro-Lyase (N-Acetyl-D-Glucosamine 6-Phosphate Forming) (EC 4.2.1.126), encoded by lrs:PX52LOC_01430 or fpa:FPR_17450.
- N-Acetyl-D-glucosamine 6-phosphate + H2O <-> Acetate + D-Glucosamine phosphate in the cytosol. N-Acetyl-D-glucosamine-6-phosphate amidohydrolase (EC 3.5.1.25), encoded by fpla:A4U99_08005.
- H2O + D-Glucosamine phosphate <-> NH3 + 6-O-phosphonato-beta-D-fructofuranose in the cytosol. D-Glucosamine-6-Phosphate Aminohydrolase (Ketol Isomerizing) (EC 3.5.99.6), encoded by ibu:IB211_03270 or bhan:CGC63_03280.
- D-Glucosamine phosphate <-> D-Glucosamine1-phosphate in the cytosol. Phosphoglucosamine Mutase (EC 5.4.2.10), encoded by fpla:A4U99_09485.
- D-Glucosamine1-phosphate + Acetyl-CoA -> CoA + H+ + N-Acetyl-D-glucosamine1-phosphate in the cytosol. Glucosamine-1-Phosphate N-Acetyltransferase (EC 2.3.1.157), encoded by fpla:A4U99_00315 or deh:cbdbA499 or det:DET0529 or cyb:CYB_2635.
- UTP + N-Acetyl-D-glucosamine1-phosphate <-> UDP-N-acetylglucosamine + PPi in the cytosol. Udp-N-Acetylglucosamine Diphosphorylase (EC 2.7.7.23), encoded by fpla:A4U99_00315 or deh:cbdbA499 or det:DET0529 or cyb:CYB_2635.
- UDP-N-acetylglucosamine + Phosphoenolpyruvate -> UDP-N-acetylglucosamine enolpyruvate + Phosphate in the cytosol. Phosphoenolpyruvate:Udp-N-Acetyl-D-Glucosamine 1-Carboxyvinyl-Transferase (EC 2.5.1.7), encoded by psim:KR76_13505 or micg:GJV80_06325 or fpla:A4U99_13370 or acij:JS278_01723 or fpla:A4U99_05540.
- UDP-N-acetylglucosamine <-> UDP-N-acetyl-D-mannosamine in the cytosol. UDP-N-acetyl-D-glucosamine 2-epimerase (EC 5.1.3.14), encoded by fpla:A4U99_10280.
- UDP-N-acetylglucosamine -> UDP-2-acetamido-2,6-dideoxy-beta-L-arabino-4-hexulose + H2O in the cytosol. Udp-N-Acetylglucosamine Hydro-Lyase (Inverting; Udp-2-Acetamido-2,6-Dideoxy-Beta-L-Arabino-Hexos-4-Ulose-Forming) (EC 4.2.1.115), encoded by mib:UY43_C0001G0711.
- UDP-L-Ara4FN + H+ + Undecaprenylphosphate <-> Undecaprenyl phosphate alpha-L-Ara4FN + UDP in the cytosol. Udp-4-Deoxy-4-Formamido-L-Arabinose:Undecaprenyl-Phosphate 4-Deoxy-4-Formamido-L-Arabinosyltransferase (EC 2.4.2.-, 2.7.8.30), encoded by rso:RSc1321.

Genes: fpla:A4U99_08005, fpla:A4U99_00315, deh:cbdbA499, det:DET0529, cyb:CYB_2635, ibu:IB211_03270, bhan:CGC63_03280, ibu:IB211_02683, abra:BN85314460, pko:PKOR_02245, aaxa:NCTC10138_00181, hhd:HBHAL_2473, pchi:PC41400_19405, erh:ERH_0737, fpla:A4U99_09485, psim:KR76_13505, micg:GJV80_06325, fpla:A4U99_13370, acij:JS278_01723, fpla:A4U99_05540, fpla:A4U99_11120, fpla:A4U99_10280, bpo:BP951000_1914, rso:RSc1321, mib:UY43_C0001G0711, lrs:PX52LOC_01430, fpa:FPR_17450

Subsystem: Amino sugar and nucleotide sugar metabolism